glycine betaine degradation III in an organism or community that the file does not name
Subsystem of GCA_000024265.1 (dienerlab/2026_strain_course), a genome-scale metabolic model of an organism or community that the file does not name. It holds 3 reactions and 1 gene.

reaction | equation | compartment | EC | gene rule | PMID
rxn44493_c0: 2-iminopropanoate deaminase | H2O + 2-iminiopropanoate => Pyruvate + NH3 | cytosol | 3.5.99.10 | - | -
rxn00692_c0: 5,10-Methylenetetrahydrofolate:glycine hydroxymethyltransferase | H2O + Glycine + 5-10-Methylenetetrahydrofolate <=> L-Serine + Tetrahydrofolate | cytosol | 2.1.2.1 | CP001726_1_1034 | -
rxn15964_c0: 5,10-methylenetetrahydromethanopterin:glycine hydroxymethyltransferase | L-Serine + H4MPT => H2O + Glycine + 5,10-Methylenetetrahydromethanopterin | cytosol | 2.1.2.1 | CP001726_1_1034 | - Closed in the default model.